Cysteine and methionine metabolism in an organism or community that the file does not name
Subsystem of XR_RA (itsamit/BovineGut), a genome-scale metabolic model of an organism or community that the file does not name. It holds 33 reactions and 40 genes.
The model file names no subsystems; reactions are grouped by the subsystem or pathway that their identifiers have in BiGG, VMH, KEGG or MetaCyc, so a group may be only a fragment of its pathway.

1. acetyl CoA L serine O acetyltransferase (rxn00423_c0ra), EC 2.3.1.30
   Acetyl-CoA + L-Serine => CoA + O-Acetyl-L-serine  (c0ra)
   Genes: fig|6666666.1104744.peg.2380 or fig|6666666.1104744.peg.2744

2. O3 acetyl L serine hydrogen sulfide 2 amino 2 carboxyethyltransferase (rxn00649_c0ra), EC 2.5.1.47, 2.5.1.65
   H2S + O-Acetyl-L-serine => Acetate + L-Cysteine  (c0ra)
   Genes: fig|6666666.1104744.peg.88 or fig|6666666.1104744.peg.2106 or fig|6666666.1104744.peg.2042

3. L Cysteine hydrogen sulfide lyase deaminating pyruvate forming (rxn00566_c0ra), EC 4.1.99.1, 4.4.1.1, 4.4.1.28
   H2O + L-Cysteine => NH3 + Pyruvate + H+ + H2S  (c0ra)
   Genes: fig|6666666.1104744.peg.2629

4. 3-Mercaptopyruvate:cyanide sulfurtransferase (rxn02229_c0ra), EC 2.8.1.2
   Mercaptopyruvate + Sulfite <=> Pyruvate + H2S2O3  (c0ra)
   Genes: fig|6666666.1104744.peg.1836

5. O acetyl L homoserine acetate lyase L homocysteine forming (rxn06078_c0ra)
   O-Acetyl-L-homoserine + H2S2O3 + trdrd => Acetate + H+ + Sulfite + Homocysteine + trdox  (c0ra)
   Genes: fig|6666666.1104744.peg.2889 or fig|6666666.1104744.peg.675 or fig|6666666.1104744.peg.2802 or fig|6666666.1104744.peg.3182

6. 5 Methyltetrahydropteroyltri L glutamate L homocysteine S methyltransferase (rxn03052_c0ra), EC 2.1.1.14
   Homocysteine + 5-Methyltetrahydropteroyltri-L-glutamate <=> L-Methionine + Tetrahydropteroyltri-L-glutamate  (c0ra)
   Genes: fig|6666666.1104744.peg.2632

7. ATP L methionine S adenosyltransferase (rxn00126_c0ra), EC 2.5.1.6
   H2O + ATP + L-Methionine <=> Phosphate + PPi + S-Adenosyl-L-methionine + H+  (c0ra)
   Genes: fig|6666666.1104744.peg.3320

8. S adenosyl L methionine carboxy lyase 5 deoxy 5 adenosyl3 aminopropylmethylsulfonium forming (rxn00127_c0ra), EC 4.1.1.50
   S-Adenosyl-L-methionine + H+ => CO2 + S-Adenosylmethioninamine  (c0ra)
   Genes: fig|6666666.1104744.peg.1339

9. S-Adenosylmethioninamine:putrescine 3-aminopropyltransferase (rxn01406_c0ra), EC 2.5.1.16
   S-Adenosylmethioninamine + Putrescine => Spermidine + H+ + 5-Methylthioadenosine  (c0ra)
   Genes: fig|6666666.1104744.peg.1346

10. Methylthioadenosine methylthioribohydrolase (rxn01021_c0ra), EC 3.2.2.16, 3.2.2.9
   5-Methylthioadenosine + H2O <=> Adenine + 5-Methylthio-D-ribose  (c0ra)
   Genes: (fig|6666666.1104744.peg.3396 or fig|6666666.1104744.peg.1739) and (fig|6666666.1104744.peg.3396 or fig|6666666.1104744.peg.1739)

11. S-Adenosyl-L-homocysteine homocysteinylribohydrolase (rxn00143_c0ra), EC 3.2.2.9
   H2O + S-Adenosyl-homocysteine <=> Adenine + S-Ribosylhomocysteine  (c0ra)
   Genes: (fig|6666666.1104744.peg.1739 or fig|6666666.1104744.peg.3396) and (fig|6666666.1104744.peg.3396 or fig|6666666.1104744.peg.1739)

12. 5-Methyltetrahydrofolate:L-homocysteine S-methyltransferase (rxn00693_c0ra), EC 2.1.1.13
   Homocysteine + 5-Methyltetrahydrofolate <=> L-Methionine + Tetrahydrofolate  (c0ra)
   Genes: fig|6666666.1104744.peg.4027 or fig|6666666.1104744.peg.4028

13. S-Adenosyl-L-homocysteine hydrolase (rxn00141_c0ra), EC 3.3.1.1
   H2O + S-Adenosyl-homocysteine <=> Homocysteine + Adenosine  (c0ra)
   Genes: fig|6666666.1104744.peg.2968 or fig|6666666.1104744.peg.982

14. O4 succinyl L homoserine hydrogen sulfide S 3 amino 3 carboxypropyltransferase (rxn05957_c0ra), EC 2.5.1.-, 2.5.1.48
   O-Succinyl-L-homoserine + H2S => Succinate + Homocysteine  (c0ra)
   Genes: fig|6666666.1104744.peg.3182 or fig|6666666.1104744.peg.2889 or fig|6666666.1104744.peg.2802 or fig|6666666.1104744.peg.675

15. O acetyl L homoserine hydrogen sulfide S 3 amino 3 carboxypropyltransferase (rxn00952_c0ra), EC 2.5.1.49, 4.2.99.10
   H2S + O-Acetyl-L-homoserine => Acetate + Homocysteine  (c0ra)
   Genes: fig|6666666.1104744.peg.3182 or fig|6666666.1104744.peg.675 or fig|6666666.1104744.peg.2802 or fig|6666666.1104744.peg.2889

16. Acetyl-CoA:L-homoserine O-acetyltransferase (rxn01303_c0ra), EC 2.3.1.31
   Acetyl-CoA + L-Homoserine => CoA + O-Acetyl-L-homoserine  (c0ra)
   Genes: fig|6666666.1104744.peg.2242

17. Succinyl-CoA:L-homoserine O-succinyltransferase (rxn01304_c0ra), EC 2.3.1.46
   Succinyl-CoA + L-Homoserine => CoA + O-Succinyl-L-homoserine  (c0ra)
   Genes: fig|6666666.1104744.peg.2621 or fig|6666666.1104744.peg.2208

18. L-cystathionine L-homocysteine-lyase (deaminating; pyruvate-forming) (rxn15166_c0ra), EC 4.4.1.8
   H2O + (2R)-2-azaniumyl-4-{[(2R)-2-azaniumyl-2-carboxylatoethyl]sulfanyl}butanoate => NH3 + Pyruvate + Homocysteine  (c0ra)

19. acetyl CoA L serine O acetyltransferase (rxn00423_c0pr), EC 2.3.1.30
   Acetyl-CoA + L-Serine => CoA + O-Acetyl-L-serine  (c0pr)
   Genes: fig|6666666.670881.peg.1606 or fig|6666666.670881.peg.1648 or fig|6666666.670881.peg.2808

20. O3 acetyl L serine hydrogen sulfide 2 amino 2 carboxyethyltransferase (rxn00649_c0pr), EC 2.5.1.47, 2.5.1.65
   H2S + O-Acetyl-L-serine <=> Acetate + L-Cysteine  (c0pr)
   Genes: fig|6666666.670881.peg.2916

21. O acetyl L homoserine acetate lyase L homocysteine forming (rxn06078_c0pr)
   O-Acetyl-L-homoserine + H2S2O3 + trdrd <=> Acetate + H+ + Sulfite + Homocysteine + trdox  (c0pr)
   Genes: fig|6666666.670881.peg.2232 or fig|6666666.670881.peg.2192 or fig|6666666.670881.peg.2915 or fig|6666666.670881.peg.2469 or fig|6666666.670881.peg.2230

22. O acetyl L homoserine hydrogen sulfide S 3 amino 3 carboxypropyltransferase (rxn00952_c0pr), EC 2.5.1.49, 4.2.99.10
   H2S + O-Acetyl-L-homoserine <=> Acetate + Homocysteine  (c0pr)
   Genes: fig|6666666.670881.peg.2915 or fig|6666666.670881.peg.2230 or fig|6666666.670881.peg.2469 or fig|6666666.670881.peg.2232 or fig|6666666.670881.peg.2192

23. 5-Methyltetrahydrofolate:L-homocysteine S-methyltransferase (rxn00693_c0pr), EC 2.1.1.13
   Homocysteine + 5-Methyltetrahydrofolate <=> L-Methionine + Tetrahydrofolate  (c0pr)
   Genes: fig|6666666.670881.peg.1702 or fig|6666666.670881.peg.831

24. ATP L methionine S adenosyltransferase (rxn00126_c0pr), EC 2.5.1.6
   L-Methionine + H2O + ATP => Phosphate + PPi + S-Adenosyl-L-methionine + H+  (c0pr)
   Genes: fig|6666666.670881.peg.2404

25. S-adenosyl-L-methionine carboxy-lyase [(5-deoxy-5-adenosyl)(3-aminopropyl)methylsulfonium-forming] (rxn00127_c0pr), EC 4.1.1.50
   S-Adenosyl-L-methionine + H+ => CO2 + S-Adenosylmethioninamine  (c0pr)

26. S-Adenosylmethioninamine:putrescine 3-aminopropyltransferase (rxn01406_c0pr), EC 2.5.1.16
   S-Adenosylmethioninamine + Putrescine <=> 5-Methylthioadenosine + Spermidine + H+  (c0pr)

27. Methylthioadenosine methylthioribohydrolase (rxn01021_c0pr), EC 3.2.2.16, 3.2.2.9
   5-Methylthioadenosine + H2O <=> Adenine + 5-Methylthio-D-ribose  (c0pr)
   Genes: fig|6666666.670881.peg.124 and fig|6666666.670881.peg.124

28. S-Adenosyl-L-homocysteine homocysteinylribohydrolase (rxn00143_c0pr), EC 3.2.2.9
   H2O + S-Adenosyl-homocysteine <=> Adenine + S-Ribosylhomocysteine  (c0pr)
   Genes: fig|6666666.670881.peg.124 and fig|6666666.670881.peg.124

29. L-methionine methanethiol-lyase (deaminating;2-oxobutanoate-forming) (rxn00456_c0pr), EC 4.4.1.11
   H2O + L-Methionine => MTTL + NH3 + 2-Oxobutyrate  (c0pr)

30. L-Cysteine hydrogen-sulfide-lyase (deaminating; pyruvate-forming) (rxn00566_c0pr), EC 4.1.99.1, 4.4.1.1, 4.4.1.28
   H2O + L-Cysteine => NH3 + Pyruvate + H+ + H2S  (c0pr)
   Genes: fig|6666666.618173.peg.2417

31. Succinyl-CoA:L-homoserine O-succinyltransferase (rxn01304_c0pr), EC 2.3.1.46
   Succinyl-CoA + L-Homoserine => O-Succinyl-L-homoserine + CoA  (c0pr)
   Genes: fig|6666666.670881.peg.624

32. S-Adenosyl-L-homocysteine hydrolase (rxn00141_c0pr), EC 3.3.1.1
   S-Adenosyl-homocysteine + H2O => Homocysteine + Adenosine  (c0pr)
   Genes: unknown gene

33. Acetyl-CoA:L-homoserine O-acetyltransferase (rxn01303_c0pr), EC 2.3.1.31
   Acetyl-CoA + L-Homoserine => CoA + O-Acetyl-L-homoserine  (c0pr)
   Genes: fig|6666666.618173.peg.2192

Genes: fig|6666666.1104744.peg.2380, fig|6666666.1104744.peg.2744, fig|6666666.1104744.peg.3396, fig|6666666.1104744.peg.1739, fig|6666666.1104744.peg.88, fig|6666666.1104744.peg.2106, fig|6666666.1104744.peg.2042, fig|6666666.1104744.peg.3182, fig|6666666.1104744.peg.2889, fig|6666666.1104744.peg.2802, fig|6666666.1104744.peg.675, fig|6666666.1104744.peg.2632, fig|6666666.1104744.peg.2629, fig|6666666.1104744.peg.3320, fig|6666666.1104744.peg.1836, fig|6666666.1104744.peg.2242, fig|6666666.1104744.peg.4027, fig|6666666.1104744.peg.4028, fig|6666666.1104744.peg.1346, fig|6666666.1104744.peg.2968, fig|6666666.1104744.peg.982, fig|6666666.1104744.peg.2621, fig|6666666.1104744.peg.2208, fig|6666666.1104744.peg.1339, fig|6666666.670881.peg.1606, fig|6666666.670881.peg.1648, fig|6666666.670881.peg.2808, fig|6666666.670881.peg.124, fig|6666666.670881.peg.2916, fig|6666666.670881.peg.2232, fig|6666666.670881.peg.2192, fig|6666666.670881.peg.2915, fig|6666666.670881.peg.2469, fig|6666666.670881.peg.2230, fig|6666666.670881.peg.2404, fig|6666666.670881.peg.1702, fig|6666666.670881.peg.831, fig|6666666.670881.peg.624, fig|6666666.618173.peg.2417, fig|6666666.618173.peg.2192